One subsystem of Path2Models BMID000000141041, a genome-scale metabolic model of Scheffersomyces stipitis (strain ATCC 58785 / CBS 6054 / NBRC 10063 / NRRL Y-11545): 2 reactions and 2 genes.
The model assigns no subsystems; reactions are grouped by the KEGG pathway of their KEGG reaction, so a group may be only a fragment of its pathway. Arrows are two-way because the pipeline did not curate directions.

- CoA + 7-methyl-3-oxooct-6-enoyl-CoA OK <=> acetyl-CoA(4-) + 5-methylhex-4-enoyl-CoA in the intracellular. 7-methyl-3-oxo-6-octenoyl-CoA:acetyl-CoA C-acyltransferase (EC 2.3.1.-, 2.3.1.16), encoded by POT1-2 [PICST_55180] or POT1 [PICST_79854]. KEGG R08091.
- CoA + 5-methyl-3-oxo-4-hexenoyl-CoA <=> acetyl-CoA(4-) + 3-methylbut-2-enoyl-CoA in the intracellular. 3-methylcrotonyl-CoA:acetyl-CoA C-acyltransferase (EC 2.3.1.16), encoded by POT1-2 [PICST_55180] or POT1 [PICST_79854]. KEGG R08095.

Subsystem: Geraniol degradation